One subsystem of AGORA2 Bacillus mycoides CER074, a genome-scale metabolic model of Bacillus mycoides CER074, version 2.01: 3 reactions and 1 gene.

1. 3-fluorocyclohexadiene-cis,cis-1,2-diol-1-carboxylate:NAD+oxidoreductase (decarboxylating)
   3-Fluorocyclohexadiene-cis,cis-1,2-diol-1-carboxylate + NAD+ -> 3-Fluorocatechol + CO2 + NADH  (cytosol)
   Genes: WP_002127287.1

2. 4-fluorocyclohexadiene-cis,cis-1,2-diol-1-carboxylate:NAD+oxidoreductase (decarboxylating)
   4-Fluorocyclohexadiene-cis,cis-1,2-diol-1-carboxylate + NAD+ <-> 4-Fluorocatechol + CO2 + NADH  (cytosol)
   Genes: WP_002127287.1

3. 5-Fluorocyclohexadiene-cis,cis-1,2-diol-1-carboxylate:NAD+oxidoreductase (decarboxylating)
   5-Fluorocyclohexadiene-cis,cis-1,2-diol-1-carboxylate + NAD+ <-> 4-Fluorocatechol + CO2 + NADH  (cytosol)
   Genes: WP_002127287.1

Subsystem: Fluorobenzoate degradation